One subsystem of Generated by homology with MetaCyc database (JunGeng/Microbiota-D3), a genome-scale metabolic model of Bifidobacterium pseudocatenulatum DSM 20438 = JCM 1200 = LMG 10505: 5 reactions and 5 genes.

1. glyceraldehyde-3-phosphate dehydrogenase;NAD-dependent glyceraldehyde-3-phosphate dehydrogenase;NAD+-dependent glyceraldehyde-3-phosphate dehydrogenase;glyceraldehyde 3-phosphate dehydrogenase, EC 1.2.1.12
   D-glyceraldehyde 3-phosphate + NAD+ + phosphate <-> 3-phospho-D-glyceroyl-phosphate + NADH + H+  (system)
   Genes: gap

2. phosphoglycerate kinase;3-phosphoglycerate kinase, EC 2.7.2.3
   ATP + 3-phospho-D-glycerate <-> ADP + 3-phospho-D-glyceroyl-phosphate  (system)
   Genes: BBPC_RS04775 or tpiA

3. enolase;phosphoglycerate enolase;phosphopyruvate hydratase, EC 4.2.1.11
   2-phospho-D-glycerate <-> phosphoenolpyruvate + H2O  (system)
   Genes: eno

4. pyruvate kinase, EC 2.7.1.40
   ADP + phosphoenolpyruvate + H+ -> ATP + pyruvate  (system)
   Genes: pyk

5. triose phosphate isomerase;D-glyceraldehyde-3-phosphate aldose-ketose-isomerase;triosephosphate isomerase;triose-phosphate isomerase, EC 5.3.1.1
   D-glyceraldehyde 3-phosphate <-> glycerone phosphate  (system)
   Genes: BBPC_RS04775 or tpiA

Subsystem: glycerol degradation to butanol